IMP synthesis in an organism or community that the file does not name
Subsystem of Model Exported from COBRA Toolbox (emilpaulitz/PCM), a genome-scale metabolic model of an organism or community that the file does not name. It holds 7 reactions and 6 genes.

1. AICAR transformylase (AICARTf_h), EC 2.1.2.3
   10-Formyltetrahydrofolate + 5-amino-1-(5-phospho-D-ribosyl)imidazole-4-carboxamide → 5,6,7,8-Tetrahydrofolate + 5-Formamidoimidazole-4-carboxamide ribotide  (chloroplast)
   Genes: ATCol_0_2G39670

2. PRAM_GAR lygase (PRAGL_h), EC 6.3.4.13
   Adenosine 5-triphosphate + Glycine + 5-phospho-beta-D-ribosylaminium → Adenosine 5-diphosphate + Orthophosphate + H+, proton + 5-phosphoribosylglycineamide  (chloroplast)
   Genes: ATCol_0_1G18420

3. MTHF_nfgar formyltransferase (MTHFT_h), EC 2.1.2.2
   10-Formyltetrahydrofolate + 5-phosphoribosylglycineamide → H+, proton + 5,6,7,8-Tetrahydrofolate + 5-phosphoribosyl-formylglycinamide  (chloroplast)
   Genes: ATCol_0_1G37350

4. FGAM_L-glutamate amido-ligase (FGAMAL_h), EC 6.3.5.3
   H2O, water + Adenosine 5-triphosphate + Glutamine + 5-phosphoribosyl-formylglycinamide → Adenosine 5-diphosphate + Orthophosphate + Glutamate + H+, proton + 5-phosphoribosyl-N-formyl glycineamidine  (chloroplast)
   Genes: ATCol_0_1G65180

5. 2-Formamido-5-phospo-ribosyl acetamide cyclo-ligase (FPAL_h), EC 6.3.3.1
   Adenosine 5-triphosphate + 5-phosphoribosyl-N-formyl glycineamidine → Adenosine 5-diphosphate + Orthophosphate + H+, proton + 5-Aminoimidazole ribonucleotide  (chloroplast)

6. PIMCAR carboxy-lyase (PIMCARCL_h), EC 4.1.1.21
   CO2, carbon dioxide + 5-Aminoimidazole ribonucleotide → H+, proton + 5-amino-1-(5-phosphonato-D-ribosyl)imidazolium-4-carboxylate  (chloroplast)
   Genes: ATCol_0_2G42190

7. SAICAR synthetase (SAICARS_h), EC 6.3.2.6
   Adenosine 5-triphosphate + Aspartate + 5-amino-1-(5-phosphonato-D-ribosyl)imidazolium-4-carboxylate → Adenosine 5-diphosphate + Orthophosphate + 2 H+, proton + (2S)-2-[5-amino-1-(5-O-phosphonato-beta-D-ribosyl)imidazole-4-carboxamido]succinate  (chloroplast)
   Genes: ATCol_0_3G29520

Genes: ATCol_0_2G39670, ATCol_0_1G65180, ATCol_0_1G37350, ATCol_0_2G42190, ATCol_0_1G18420, ATCol_0_3G29520